AGORA2 Enterococcus faecalis Merz192: Fatty acid oxidation
Organism: Enterococcus faecalis Merz192
3 reactions and 5 genes.

1. Acetyl Coenzyme A Carboxylase, EC 6.4.1.2
   Acetyl-CoA + ATP + Bicarbonate -> ADP + H+ + Malonyl-CoA + phosphate  (cytosol)
   Genes: WU5_RS03760

2. Malonyl Coenzyme A-Acp Transacylase, EC 2.3.1.85
   acyl carrier protein + Malonyl-CoA <-> CoA + Malonyl-[acyl-carrier protein]  (cytosol)
   Genes: WU5_RS05055

3. Acetyl Coenzyme A Acp Transacylase, EC 2.3.1.38
   acyl carrier protein + Acetyl-CoA <-> Acetyl-ACP + CoA  (cytosol)
   Genes: WU5_RS05070 and (WU5_RS07580 or WU5_RS05045)

Genes: WU5_RS03760, WU5_RS05070, WU5_RS07580, WU5_RS05045, WU5_RS05055